Methionine and cysteine metabolism in Ureaplasma urealyticum serovar 10 str ATCC 33699
Subsystem of AGORA2 Ureaplasma urealyticum serovar 10 str ATCC 33699, a genome-scale metabolic model of Ureaplasma urealyticum serovar 10 str ATCC 33699, version 2.01. It holds 3 reactions and 3 genes.

- S-Adenosyl-L-homocysteine + Water ⇌ Adenine + S-Ribosyl-L-homocysteine in the cytosol. S-adenosylhomocysteine nucleosidase reversible (EC 3.2.2.9), encoded by UUR10_RS02560 and UUR10_RS02560.
- L-Methionine Sulfoxide + Reduced thioredoxin ⇌ Water + L-methionine + Oxidized thioredoxin in the cytosol. L-methionine-S-oxide reductase, reversible (EC 1.8.4.13, 1.8.4.14), encoded by UUR10_RS01400.
- ATP + Water + L-methionine → S-Adenosyl-L-methionine + hydrogenphosphate + Diphosphate in the cytosol. Methionine Adenosyltransferase (EC 2.5.1.6), encoded by UUR10_RS02235.

Genes: UUR10_RS02560, UUR10_RS02235, UUR10_RS01400